blankName (QuantitativeBiology/ai-hackathon-humangem): Androgen metabolism
Organism: Homo sapiens
36 reactions and 23 genes.

- H+ + NADPH + O2 + pregnenolone → 17alpha-hydroxypregnenolone + H2O + NADP+ in the endoplasmic reticulum. MAR01945 (EC 1.14.99.9), encoded by CYP17A1.
- 17alpha-hydroxypregnenolone + NADPH + O2 ⇌ acetate + dehydroepiandrosterone + H2O + NADP+ in the endoplasmic reticulum. MAR01960 (EC 1.14.99.-), encoded by CYP17A1 or BCO2. PMID 7578007, 10049998, 7578007, 10049998.
- dehydroepiandrosterone + NAD+ → 5-androstene-3,17-dione + H+ + NADH in the endoplasmic reticulum. dehydroepiandrosterone:NAD+ oxidoreductase (EC 1.1.1.145), encoded by HSD3B1 or HSD3B2. KEGG R09957.
- 5-androstene-3,17-dione + H+ + NAD+ → 4-androstene-3,17-dione + NADH in the endoplasmic reticulum. MAR01971 (EC 5.3.3.1), encoded by HSD3B1 or HSD3B2. PMID 2243100, 9536209.
- 4-androstene-3,17-dione + H+ + NADPH → NADP+ + testosterone in the endoplasmic reticulum. testosterone:NADP+ 17-oxidoreductase (EC 1.1.1.62, 1.1.1.64), encoded by HSD17B6 or HSD17B2 or HSD17B1 or HSD17B3 or HSD17B7 or HSD17B12 or AKR1C3 or HSD17B11 or HSD17B8. PMID 10049998. Rhea 14981; KEGG R01838.
- H+ + NADPH + testosterone → 5-alpha-dihydrotestosterone + NADP+ in the endoplasmic reticulum. dihydrotestosterone:NADP+ delta4-oxidoreductase (EC 1.3.1.22), encoded by SRD5A3 or SRD5A1 or SRD5A2. PMID 2339109, 1944596, 9208814, 17986282, 9536209. Rhea 50820; KEGG R02497; MetaNetX MNXR107543.
- 5-alpha-dihydrotestosterone + NADH ⇌ androstenediol + H+ + NAD+ in the endoplasmic reticulum. MAR02024 (EC 1.1.1.145), encoded by HSD3B1 or HSD3B2. PMID 11134149, 10487690. MetaNetX MNXR103793.
- 5-alpha-dihydrotestosterone + H+ + sulfate ⇌ H2O + 5alpha-dihydrotestosterone-sulfate in the endoplasmic reticulum. Steryl-Sulfatase (EC 3.1.6.2), encoded by STS. PMID 11886493.
- 4-androstene-3,17-dione + H+ + NADPH ⇌ 5alpha-androstane-3,17-dione + NADP+ in the endoplasmic reticulum. 5alpha-androstane-3,17-dione:NADP+ delta4-oxidoreductase (EC 1.3.1.22), encoded by SRD5A3 or SRD5A1 or SRD5A2. Rhea 50816; KEGG R10242; MetaNetX MNXR107195.
- 5alpha-androstane-3,17-dione + H+ + NADH → androsterone + NAD+ in the endoplasmic reticulum. Androsterone:NAD+ oxidoreductase (EC 1.1.1.209, 1.1.1.213, 1.1.1.50), encoded by AKR1C2 or AKR1C1 or AKR1C3 or AKR1C4. Rhea 20381; KEGG R02476; MetaNetX MNXR107533.
- androsterone + H+ + sulfate ⇌ H2O + androsterone sulfate in the endoplasmic reticulum. Steryl-Sulfatase (EC 3.1.6.2), encoded by STS. PMID 2969800.
- 5alpha-androstane-3,17-dione + H+ + NADPH → androsterone + NADP+ in the endoplasmic reticulum. Androsterone:NADP+ oxidoreductase (EC 1.1.1.209, 1.1.1.213, 1.1.1.50), encoded by AKR1C2 or AKR1C1 or AKR1C3 or AKR1C4. Rhea 20377; KEGG R02477; MetaNetX MNXR107534.
- androsterone sulfate + H2O ⇌ androsterone + H+ + sulfate in the cytosol. MAR02020 (EC 3.1.6.2), encoded by STS. PMID 2969800.
- 5-alpha-dihydrotestosterone + H+ + sulfate ⇌ 5alpha-dihydrotestosterone-sulfate + H2O in the cytosol. MAR02025 (EC 3.1.6.2), encoded by STS. PMID 11886493.
- H+ + NAD+ + androstenediol ⇌ NADH + 5-alpha-dihydrotestosterone in the mitochondria. 3Beta-Hydroxy-Delta5-Steroid Dehydrogenase (EC 1.1.1.145), encoded by HSD3B1 or HSD3B2. PMID 10487690, 11134149. MetaNetX MNXR103793.
- H+ + sulfate + 5-alpha-dihydrotestosterone ⇌ H2O + 5alpha-dihydrotestosterone-sulfate in the lysosome. Steryl-Sulfatase (EC 3.1.6.2), encoded by STS. PMID 11886493.
- H+ + sulfate + androsterone ⇌ H2O + androsterone sulfate in the lysosome. Steryl-Sulfatase (EC 3.1.6.2), encoded by STS. PMID 2969800.
- H+ + NADPH + O2 + pregnenolone → 17alpha-hydroxypregnenolone + H2O + NADP+ in the cytosol. MAR01944 (EC 1.14.99.9), encoded by CYP17A1. PMID 10406467. MetaNetX MNXR124741.
- 17alpha-hydroxypregnenolone + 2 H+ + 2 NADPH + O2 → acetaldehyde + dehydroepiandrosterone + 2 H2O + 2 NADP+ in the cytosol. MAR01958 (EC 4.1.2.30), encoded by CYP17A1. PMID 10406467, 9536209. KEGG R08516; MetaNetX MNXR124742.
- dehydroepiandrosterone + NAD+ → 5-androstene-3,17-dione + H+ + NADH in the cytosol. dehydroepiandrosterone:NAD+ oxidoreductase (EC 1.1.1.145), encoded by HSD3B1 or HSD3B2. KEGG R09957.
- 5-androstene-3,17-dione + H+ + NAD+ → 4-androstene-3,17-dione + NADH in the cytosol. MAR01970 (EC 5.3.3.1), encoded by HSD3B1 or HSD3B2. PMID 2243100, 9536209.
- 4-androstene-3,17-dione + H+ + NADPH → NADP+ + testosterone in the cytosol. testosterone:NADP+ 17-oxidoreductase (EC 1.1.1.62, 1.1.1.64), encoded by HSD17B6 or HSD17B2 or HSD17B1 or HSD17B3 or HSD17B7 or HSD17B12 or AKR1C3 or HSD17B11 or HSD17B8. PMID 2197970, 8547185, 8075637, 9536209, 10049998. Rhea 14981; KEGG R01838; MetaNetX MNXR100717, MNXR107199.
- H+ + NADPH + testosterone → 5-alpha-dihydrotestosterone + NADP+ in the cytosol. dihydrotestosterone:NADP+ delta4-oxidoreductase (EC 1.3.1.22), encoded by SRD5A3 or SRD5A1 or SRD5A2. PMID 2339109, 1944596, 9208814, 17986282, 9536209. Rhea 50820; KEGG R02497; MetaNetX MNXR107543.
- 5-alpha-dihydrotestosterone + H+ + NADPH ⇌ 5alpha-androstane-3alpha,17beta-diol + NADP+ in the cytosol. 3beta-Hydroxysteroid:NADP+ oxidoreductase (EC 1.1.1.50), encoded by AKR1C4. PMID 11134149, 10487690. Rhea 16297; KEGG R04344; MetaNetX MNXR103791.
- 5-alpha-dihydrotestosterone + NADH ⇌ androstenediol + H+ + NAD+ in the cytosol. MAR02022 (EC 1.1.1.145), encoded by HSD3B1 or HSD3B2. PMID 11134149, 10487690. MetaNetX MNXR103793.
- 4-androstene-3,17-dione + H+ + NADPH ⇌ 5alpha-androstane-3,17-dione + NADP+ in the cytosol. 5alpha-androstane-3,17-dione:NADP+ delta4-oxidoreductase (EC 1.3.1.3, 1.3.99.6), encoded by AKR1D1. Rhea 50816; KEGG R10242; MetaNetX MNXR107196.
- 5alpha-androstane-3,17-dione + H+ + NADH → androsterone + NAD+ in the cytosol. Androsterone:NAD+ oxidoreductase (EC 1.1.1.209, 1.1.1.213, 1.1.1.50), encoded by AKR1C2 or AKR1C1 or AKR1C3 or AKR1C4. Rhea 20381; KEGG R02476; MetaNetX MNXR107533.
- 5alpha-androstane-3,17-dione + H+ + NADPH → androsterone + NADP+ in the cytosol. Androsterone:NADP+ oxidoreductase (EC 1.1.1.209, 1.1.1.213, 1.1.1.50), encoded by AKR1C2 or AKR1C1 or AKR1C3 or AKR1C4. Rhea 20377; KEGG R02477; MetaNetX MNXR107534.
- dehydroepiandrosterone + PAPS → dehydroepiandrosterone sulfate + H+ + PAP in the cytosol. 3'-phosphoadenylylsulfate:alcohol sulfotransferase (EC 2.8.2.4), encoded by SULT1E1. PMID 7589785, 10049998. KEGG R03405.
- 17alpha-hydroxypregnenolone + NADPH + O2 → acetate + dehydroepiandrosterone + H2O + NADP+ in the cytosol. MAR01959 (EC 1.14.99.-), encoded by CYP17A1 or BCO2. PMID 7578007, 10049998, 7578007, 10049998. MetaNetX MNXR102255.
- 17alpha-hydroxypregnenolone + PAPS → 17alpha-hydroxypregnenolone sulfate + H+ + PAP in the cytosol. MAR01962 (EC 2.8.2.2), encoded by SULT2B1. PMID 1606923, 10049998.
- 17alpha-hydroxypregnenolone sulfate + H2O → 17alpha-hydroxypregnenolone + H+ + sulfate in the cytosol. MAR01963 (EC 3.1.6.2), encoded by STS. PMID 1606923, 10049998.
- 17alpha-hydroxypregnenolone + NAD+ → H+ + NADH + pregn-5-ene-3,20-dione-17-ol in the cytosol. 17alpha-Hydroxypregnenolone:NAD+ 3-oxidoreductase (EC 1.1.1.145), encoded by HSD3B1 or HSD3B2. PMID 2243100, 2770297, 1944309, 12832414. KEGG R03327; MetaNetX MNXR123730.
- pregn-5-ene-3,20-dione-17-ol → 17alpha-hydroxyprogesterone in the cytosol. MAR01983 (EC 5.3.3.1), encoded by HSD3B1 or HSD3B2. PMID 2243100. MetaNetX MNXR124765.
- PAPS + pregnenolone → H+ + PAP + pregnenolone sulfate in the cytosol. 3'-phosphoadenylyl-sulfate:pregnenolone sulfotransferase (EC 2.8.2.2), encoded by SULT2B1. KEGG R08978.
- H2O + pregnenolone sulfate → H+ + pregnenolone + sulfate in the cytosol. Pregnenolone-sulfate sulfohydrolase (EC 3.1.6.2), encoded by STS. PMID 10049998, 1606923. KEGG R08942; MetaNetX MNXR104608.

Genes: CYP17A1, SULT2B1, STS, BCO2, HSD3B1, HSD3B2, SULT1E1, HSD17B6, HSD17B2, HSD17B1, HSD17B3, HSD17B7, HSD17B12, AKR1C3, HSD17B11, HSD17B8, SRD5A3, SRD5A1, SRD5A2, AKR1C4, AKR1D1, AKR1C2, AKR1C1